Inositol phosphate metabolism in Streptococcus pyogenes
Subsystem of 1314.999 (emmamglass/PATHGENN), a genome-scale metabolic model of Streptococcus pyogenes. It holds 4 reactions and 3 genes.
The model file names no subsystems; reactions are grouped by the subsystem or pathway that their identifiers have in BiGG, VMH, KEGG or MetaCyc, so a group may be only a fragment of its pathway.
Identifiers like amyy:YIM_10550 are KEGG genes, often of other species, which seem to stand in for this genome's matching genes.

reaction | equation | compartment | EC | gene rule | PMID
D-Chiro-Inositol:Nad+ Oxidoreductase | (+)-chiro-inositol + NAD <=> (2R,3R,4S,5S,6R)-2,3,4,5,6-pentahydroxycyclohexanone + NADH + H+ | cytosol | 1.1.1.18, 1.1.1.369 | amyy:YIM_10550 | -
scyllo-inositol:NADP+ oxidoreductase | scyllo-Inositol + NADP <=> NADPH + H+ + 2-Inosose | cytosol | 1.1.1.-, 1.1.1.371 | sph:MGAS10270_Spy0363 | -
1D-myo-Inositol 1-phosphate phosphohydrolase | Inositol 1-phosphate + H2O => Phosphate + L-Inositol | cytosol | 3.1.3.25 | spg:SpyM3_0883 | -
1D-myo-Inositol 4-phosphate phosphohydrolase | Inositol 4-phosphate + H2O => Phosphate + L-Inositol | cytosol | 3.1.3.25 | spg:SpyM3_0883 | -

Genes: amyy:YIM_10550, sph:MGAS10270_Spy0363, spg:SpyM3_0883